One subsystem of EMBL GEMs Enterococcus saccharolyticus subsp saccharolyticus ATCC 43076, a genome-scale metabolic model of Enterococcus saccharolyticus subsp saccharolyticus ATCC 43076: 11 reactions and 12 genes.
The model file names no subsystems; reactions are grouped by the subsystem or pathway that their identifiers have in BiGG, VMH, KEGG or MetaCyc, so a group may be only a fragment of its pathway.

reaction | equation | compartment | EC | gene rule | PMID
Acetate kinase | Acetate + ATP ⇌ Acetyl phosphate + ADP | cytosol | 2.7.2.15 | WP_016175978.1 | -
Phosphotransacetylase | Acetyl-CoA + Phosphate ⇌ Acetyl phosphate + CoA | cytosol | 2.3.1.8 | WP_016174458.1 | -
Aldose reductase (acetol) | Acetol + H+ + NADPH → (S)-Propane-1,2-diol + NADP+ | cytosol | - | WP_016175526.1 | -
D-Lactaldehyde NAD+ oxidoreductase (glutathione-formylating) | Reduced glutathione + D-Lactaldehyde + NAD+ ⇌ H+ + (R)-S-Lactoylglutathione + NADH | cytosol | - | WP_016175183.1 | -
D-lactate dehydrogenase | D-Lactate + NAD+ ⇌ H+ + NADH + Pyruvate | cytosol | 1.1.1.28 | WP_016174704.1 or WP_016176151.1 | -
Pyruvate formate lyase | CoA + Pyruvate → Acetyl-CoA + Formate | cytosol | 2.3.1.54 | WP_016174790.1 or (WP_016174790.1 and WP_016174791.1) | -
Acetaldehyde dehydrogenase (acetylating) | Acetaldehyde + CoA + NAD+ ⇌ Acetyl-CoA + H+ + NADH | cytosol | 1.2.1.10 | WP_016174041.1 or (WP_016176152.1 and WP_016176314.1) | -
Succinyl-CoA:acetate CoA transferase | Acetate + Succinyl-CoA ⇌ Acetyl-CoA + Succinate | cytosol | 2.8.3.18 | - | -
Oxaloacetate decarboxylase sodium pump | H+ [cytosol] + 2 Sodium [cytosol] + Oxaloacetate [cytosol] → CO2 [cytosol] + Pyruvate [cytosol] + 2 Sodium [periplasm] | several | - | - | -
Alcohol dehydrogenase  reverse rxn  acetaldehyde   ethanol | Acetaldehyde + H+ + NADH → Ethanol + NAD+ | cytosol | 1.1.1.71 | WP_016175526.1 | -
Alcohol dehydrogenase (ethanol) | Ethanol + NAD+ ⇌ Acetaldehyde + H+ + NADH | cytosol | 1.1.1.71 | WP_016174467.1 or WP_016175183.1 or WP_016175526.1 | -

Genes: WP_016174041.1, WP_016176152.1, WP_016176314.1, WP_016175978.1, WP_016175526.1, WP_016174467.1, WP_016175183.1, WP_016174704.1, WP_016176151.1, WP_016174790.1, WP_016174791.1, WP_016174458.1

Subsystem: Pyruvate metabolism